Path2Models BMID000000142447: Lipopolysaccharide biosynthesis
Organism: Chlamydia trachomatis F/SW4
12 reactions and 16 genes.
The model assigns no subsystems; reactions are grouped by the KEGG pathway of their KEGG reaction, so a group may be only a fragment of its pathway. Arrows are two-way because the pipeline did not curate directions.

1. R05146 (MNXR37169_i), EC 2.3.1.-
   (KDO)2-(lauroyl)-lipid IVA + holo-[acyl-carrier protein] ⇌ a dodecanoyl-[acp] + (KDO)2-lipid IVA  (intracellular)
   Genes: FSW4_0101 or MetaCyc_GJU4_11_MONOMER

2. CMP-3-deoxy-D-manno-oct-2-ulosonate:(KDO)-lipid IVA 3-deoxy-D-manno-oct-2-ulosonate transferase (MNXR3620_i), EC 2.4.99.13
   H(+) + CMP + (KDO)2-lipid IVA ⇌ (KDO)-lipid IVA + CMP-3-deoxy-D-manno-octulosonate  (intracellular)
   Genes: FSW4_2091 or MetaCyc_GJU4_219_MONOMER

3. CTP:3-deoxy-D-manno-octulosonate cytidylyltransferase (MNXR3174_i), EC 2.7.7.38
   H(+) + diphosphate(3-) + CMP-3-deoxy-D-manno-octulosonate ⇌ CTP(3-) + 3-deoxy-D-manno-octulosonate  (intracellular)
   Genes: FSW4_1831 or MetaCyc_GJU4_191_MONOMER

4. 3-Deoxy-D-manno-octulosonate-8-phosphate 8-phosphohydrolase (MNXR3175_i), EC 3.1.3.45
   phosphate + 3-deoxy-D-manno-octulosonate ⇌ 8-phosphonato-3-deoxy-D-manno-oct-2-ulosonate(3-) + H2O  (intracellular)

5. phosphoenolpyruvate:D-arabinose-5-phosphate C-(1-carboxyvinyl)transferase (phosphate-hydrolysing, 2-carboxy-2-oxoethyl-forming) (MNXR3176_i), EC 2.5.1.55, 4.1.2.16
   D-arabinose 5-phosphate + H2O + phosphoenolpyruvate ⇌ 8-phosphonato-3-deoxy-D-manno-oct-2-ulosonate(3-) + phosphate  (intracellular)
   Genes: FSW4_6671 or MetaCyc_GJU4_691_MONOMER

6. CMP-3-deoxy-D-manno-oct-2-ulosonate:lipid IVA 3-deoxy-D-manno-oct-2-ulosonate transferase (MNXR3619_i), EC 2.4.99.12
   H(+) + (KDO)-lipid IVA + CMP ⇌ lipid IVA(4-) + CMP-3-deoxy-D-manno-octulosonate  (intracellular)
   Genes: FSW4_2091 or MetaCyc_GJU4_219_MONOMER

7. ATP:2,3,2',3'-tetrakis(3-hydroxytetradecanoyl)-D-glucosaminyl-beta-D-1,6-glucosaminyl-alpha-phosphate 4-O'-phosphotransferase (MNXR5010_i), EC 2.7.1.130
   H(+) + lipid IVA(4-) + ADP ⇌ lipid A disaccharide + ATP  (intracellular)
   Genes: FSW4_4081 or MetaCyc_GJU4_424_MONOMER

8. UDP-2,3-bis(3-hydroxytetradecanoyl)glucosamine:2,3-bis-(3-hydroxytetradecanoyl)-alpha-D-glucosaminyl-1-phosphate 2,3-bis(3-hydroxytetradecanoyl)-glucosaminyltransferase (MNXR55674_i), EC 2.4.1.182
   H(+) + lipid A disaccharide + UDP ⇌ UDP-2,3-bis(3-hydroxytetradecanoyl)-D-glucosamine(2-) + lipid X(2-)  (intracellular)
   Genes: FSW4_4171 or MetaCyc_GJU4_433_MONOMER

9. UDP-2,3-bis[(3R)-3-hydroxymyristoyl]-alpha-D-glucosamine 2,3-bis[(3R)-3-hydroxymyristoyl]-beta-D-glucosaminyl 1-phosphate phosphohydrolase (MNXR5314_i), EC 3.6.1.54
   2 H(+) + lipid X(2-) + UMP(2-) ⇌ UDP-2,3-bis(3-hydroxytetradecanoyl)-D-glucosamine(2-) + H2O  (intracellular)

10. (3R)-3-hydroxymyristoyl-[acyl-carrier protein]:UDP-3-O-[(3R)-3-hydroxymyristoyl]-alpha-D-glucosamine N-acetyltransferase (MNXR36061_i), EC 2.3.1.191
   UDP-2,3-bis(3-hydroxytetradecanoyl)-D-glucosamine(2-) + holo-[acyl-carrier protein] ⇌ (3R)-3-Hydroxytetradecanoyl-[acyl-carrier protein] + UDP-3-O-[(3R)-3-hydroxytetradecanoyl]-D-glucosamine(1-)  (intracellular)
   Genes: FSW4_2451

11. (R)-3-Hydroxytetradecanoly-[acyl-carrier-protein]:UDP-N-acetyl-glucosamine 3-O-(3-hydroxytetradecanoyl)transferase (MNXR36064_i), EC 2.3.1.129
   UDP-3-O-[(3R)-3-hydroxytetradecanoyl]-N-acetyl-alpha-D-glucosamine + holo-[acyl-carrier protein] ⇌ (3R)-3-Hydroxytetradecanoyl-[acyl-carrier protein] + UDP-N-acetyl-alpha-D-glucosamine(2-)  (intracellular)
   Genes: FSW4_5411

12. UDP-3-O-[(3R)-3-hydroxymyristoyl]-N-acetylglucosamine amidohydrolase (MNXR56025_i), EC 3.5.1.108
   H2O + UDP-3-O-[(3R)-3-hydroxytetradecanoyl]-N-acetyl-alpha-D-glucosamine ⇌ UDP-3-O-[(3R)-3-hydroxytetradecanoyl]-D-glucosamine(1-) + acetate  (intracellular)
   Genes: FSW4_5431 or MetaCyc_GJU4_564_MONOMER

Genes: FSW4_1831, MetaCyc_GJU4_191_MONOMER, FSW4_4081, MetaCyc_GJU4_424_MONOMER, FSW4_4171, MetaCyc_GJU4_433_MONOMER, FSW4_0101, MetaCyc_GJU4_11_MONOMER, FSW4_2091, MetaCyc_GJU4_219_MONOMER, FSW4_6671, MetaCyc_GJU4_691_MONOMER, FSW4_2451, FSW4_5431, MetaCyc_GJU4_564_MONOMER, FSW4_5411